# Fructose and mannose metabolism - Bacillus subtilis BSn5
KEGG pathway bsn00051
Organism: Bacillus subtilis BSn5 (Prokaryotes > Bacteria > Bacilli > Bacillus)
The steps and any description are KEGG's general ones. This genome's genes are matched to them by orthology.
Class: Metabolism > Carbohydrate metabolism

Reactions:
* D-Fructose 6-phosphate <=> D-Mannose 6-phosphate. D-Mannose 6-phosphate <=> D-Fructose 6-phosphate (R00772, EC 5.3.1.8). Catalysed by mannose-6-phosphate isomerase: putative phosphohexomutase (BSn5_08815), phosphohexomutase (BSn5_14470), BSn5_17960.
* D-Fructose => D-Fructose 6-phosphate. ATP + D-Fructose <=> ADP + D-Fructose 6-phosphate (R00760, EC 2.7.1.4). Catalysed by fructokinase: BSn5_14960, BSn5_14465.
* D-Fructose 6-phosphate => D-Fructose 1,6-bisphosphate. ATP + D-Fructose 6-phosphate <=> ADP + D-Fructose 1,6-bisphosphate (R00756, EC 2.7.1.11). Catalysed by 6-phosphofructokinase 1: BSn5_05425.
* D-Fructose 1,6-bisphosphate => D-Fructose 6-phosphate. D-Fructose 1,6-bisphosphate + H2O <=> D-Fructose 6-phosphate + Orthophosphate (R00762, EC 3.1.3.11). Catalysed by fructose-1,6-bisphosphatase II: glpX (BSn5_09495); fructose-1,6-bisphosphatase III: BSn5_11080.
* D-Fructose 1,6-bisphosphate <=> D-Glyceraldehyde 3-phosphate. D-Fructose 1,6-bisphosphate <=> Glycerone phosphate + D-Glyceraldehyde 3-phosphate (R01068, EC 4.1.2.13). Catalysed by fructose-bisphosphate aldolase, class II: BSn5_09510.
* D-Glyceraldehyde 3-phosphate <=> Glycerone phosphate (R01015, EC 5.3.1.1). Catalysed by triosephosphate isomerase (TIM): tpiA (BSn5_07890).
* D-Fructose 1-phosphate <=> Glycerone phosphate + D-Glyceraldehyde (R02568, EC 4.1.2.13). Catalysed by fructose-bisphosphate aldolase, class II: BSn5_09510.
* D-Fructose 1-phosphate => D-Fructose 1,6-bisphosphate. ATP + D-Fructose 1-phosphate <=> ADP + D-Fructose 1,6-bisphosphate (R13203, EC 2.7.1.56). Catalysed by 1-phosphofructokinase: BSn5_19265.
* D-Fructose => D-Fructose 1-phosphate. Protein N(pi)-phospho-L-histidine + D-Fructose <=> Protein histidine + D-Fructose 1-phosphate (R03232, EC 2.7.1.202). Catalysed by fructose PTS system EIIBC or EIIC component: BSn5_19270; fructose PTS system EIID component: BSn5_04235; fructose PTS system EIIA component: BSn5_04250; fructose PTS system EIIB component: BSn5_04245; fructose PTS system EIIC component: BSn5_04240.
* D-Mannose => D-Mannose 6-phosphate. Protein N(pi)-phospho-L-histidine + D-Mannose <=> Protein histidine + D-Mannose 6-phosphate (R02630, EC 2.7.1.191). Catalysed by mannose PTS system EIIBCA component: BSn5_17955.
* 1,4-beta-D-Mannan => D-Mannose. 1,4-beta-D-Mannan + (n-1) H2O <=> n D-Mannose (R01332, EC 3.2.1.78). Catalysed by mannan endo-1,4-beta-mannosidase: BSn5_14475, BSn5_03860.
* Fructan => D-Fructose. Fructan(n+1) + H2O <=> D-Fructose + Fructan(n) (R00879, EC 3.2.1.80). Catalysed by fructan beta-fructosidase: BSn5_04230.
* L-Rhamnose <=> L-Rhamnulose (R02437, EC 5.3.1.14). Catalysed by L-rhamnose isomerase: BSn5_06445.
* L-Rhamnulose => L-Rhamnulose 1-phosphate. ATP + L-Rhamnulose <=> ADP + L-Rhamnulose 1-phosphate (R03014, EC 2.7.1.5). Catalysed by rhamnulokinase: BSn5_06455.
* D-Sorbitol <=> D-Fructose. D-Sorbitol + NAD+ <=> D-Fructose + NADH + H+ (R00875, EC 1.1.1.14). Catalysed by L-iditol 2-dehydrogenase: BSn5_14950.
* alpha-D-Glucose <=> D-Fructose (R00878, EC 5.3.1.5). Catalysed by xylose isomerase: BSn5_00105.
* D-Allose 6-phosphate <=> D-Allulose 6-phosphate (R09030, EC 5.3.1.6). Catalysed by ribose 5-phosphate isomerase B: BSn5_09410.
* D-Mannitol 1-phosphate <=> D-Fructose 6-phosphate. D-Mannitol 1-phosphate + NAD+ <=> D-Fructose 6-phosphate + NADH + H+ (R00758, EC 1.1.1.17). Catalysed by mannitol-1-phosphate 5-dehydrogenase: BSn5_13605.
* Mannitol => D-Mannitol 1-phosphate. Protein N(pi)-phospho-L-histidine + Mannitol <=> Protein histidine + D-Mannitol 1-phosphate (R02704, EC 2.7.1.197). Catalysed by mannitol PTS system EIIA component: BSn5_13600; mannitol PTS system EIICBA or EIICB component: BSn5_13595.

Compounds on the reference map, across all species:
D-Fructose 6-phosphate; D-Fructose; GDP-mannose; Glycerone phosphate; D-Glyceraldehyde 3-phosphate; D-Mannose; (S)-Lactate; L-Sorbose; alpha-D-Glucose; D-Mannose 6-phosphate; GDP-L-fucose; D-Fructose 1,6-bisphosphate; Mannitol; (S)-Lactaldehyde; Mannan; L-Rhamnose; D-Glyceraldehyde; D-Mannose 1-phosphate; D-Mannitol 1-phosphate; beta-D-Fructose 2,6-bisphosphate; D-Sorbitol; L-Rhamnulose; GDP-D-mannuronate; L-Fucose; D-Fructose 1-phosphate; Sorbitol 6-phosphate; L-Fuculose 1-phosphate; L-Rhamnulose 1-phosphate; GDP-4-dehydro-6-deoxy-D-mannose; Fructan; D-Allose; L-Fuconate; L-Fuculose; (Alginate)n; L-Rhamnonate; L-Rhamnofuranose; 1,4-beta-D-Mannan; Sorbose 1-phosphate; D-Allose 6-phosphate; GDP-6-deoxy-D-talose; L-Fucose 1-phosphate; L-Rhamnono-1,4-lactone; GDP-6-deoxy-D-mannose; beta-D-Fructose 2-phosphate; 2-Dehydro-3-deoxy-L-fuconate; 2-Dehydro-3-deoxy-L-rhamnonate; (beta-D-Mannuronate)n; Oligouronide with 4-deoxy-alpha-L-erythro-hex-4-enopyranuronosyl group; ADP-mannose; 2-(alpha-D-Mannosyl)-3-phosphoglycerate; 2-O-(alpha-D-Mannosyl)-D-glycerate; L-Fucono-1,5-lactone; D-Allulose 6-phosphate; 2,4-Diketo-3-deoxy-L-fuconate; beta-L-Fucopyranose

Related pathways:
* Glycolysis / Gluconeogenesis; Galactose metabolism; Ascorbate and aldarate metabolism; Amino sugar and nucleotide sugar metabolism; Pyruvate metabolism
